One subsystem of Prevotella_corporis_DSM_18810 (opencobra/cobratoolbox), a genome-scale metabolic model of Prevotella corporis DSM 18810 = JCM 8529: 10 reactions and 7 genes.

1. acyl-carrier protein synthase, EC 2.7.8.7
   CoA + apoprotein => H+ + acyl carrier protein + adenosine 3',5'-bismonophosphate(4-)  (cytosol)
   Genes: unknown gene

2. pantothenate synthase, EC 6.3.2.1
   ATP + beta-alanine + (R)-Pantoate => H+ + AMP + Diphosphate + (R)-Pantothenate  (cytosol)
   Genes: g.207237.CDS.2545

3. pantothenate kinase, EC 2.7.1.33
   ATP + (R)-Pantothenate => H+ + ADP + D-4'-Phosphopantothenate  (cytosol)
   Genes: g.207237.CDS.1438

4. phosphopantothenate-cysteine ligase, EC 6.3.2, 6.3.2.5
   ATP + L-cysteine + D-4'-Phosphopantothenate => H+ + AMP + Diphosphate + N-((R)-4-Phosphopantothenoyl)-L-cysteine  (cytosol)
   Genes: g.207237.CDS.2483

5. phosphopantothenoylcysteine decarboxylase, EC 4.1.1.36
   H+ + N-((R)-4-Phosphopantothenoyl)-L-cysteine => CO2 + Pantetheine 4'-phosphate  (cytosol)
   Genes: g.207237.CDS.2483 and g.207237.CDS.2483

6. Phosphopantetheine adenylyltransferase (EC 2.7.7.3)
   H+ + ATP + Pantetheine 4'-phosphate => Diphosphate + Dephospho-CoA  (cytosol)
   Genes: g.207237.CDS.447

7. dephospho-CoA kinase, EC 2.7.1.24
   ATP + Dephospho-CoA => H+ + ADP + CoA  (cytosol)
   Genes: g.207237.CDS.1048

8. (R)-4-Phosphopantothenate:L-cysteine ligase EC:6.3.2.5
   L-cysteine + CTP + D-4'-Phosphopantothenate => H+ + Diphosphate + CMP + N-((R)-4-Phosphopantothenoyl)-L-cysteine  (cytosol)
   Genes: g.207237.CDS.2483

9. 2 dehydropantoate formaldehyde lyase 3 methyl 2 oxobutanoate forming
   2-Dehydropantoate <=> 3-methyl-2-oxobutanoate + formaldehyde  (cytosol)
   Genes: g.207237.CDS.1484

10. 3-methyl-2-oxobutanoate hydroxymethyltransferase, EC 2.1.2.11
   H2O + 3-methyl-2-oxobutanoate + 5,10-Methylenetetrahydrofolate => 2-Dehydropantoate + 5,6,7,8-Tetrahydrofolate  (cytosol)
   Genes: g.207237.CDS.1454 or g.207237.CDS.1484

Genes: g.207237.CDS.1484, g.207237.CDS.1048, g.207237.CDS.1454, g.207237.CDS.2545, g.207237.CDS.1438, g.207237.CDS.2483, g.207237.CDS.447

Subsystem: CoA synthesis